Brevundimonas-naejangsanensis (paromita98/RECONSTRUCTION-OF-GENOME-SCALE-METABOLIC-MODEL), a genome-scale metabolic model of Brevundimonas naejangsanensis: subsystems with one or two reactions (part 1 of 4)

1. glyoxylate carboxy-lyase (dimerizing; tartronate-semialdehyde-forming), EC 4.1.1.47
   H+ + 2 Glyoxalate -> CO2 + Tartronate semialdehyde  (cytosol)
   Genes: NZ_CP032707_1_1284539_1282872
Subsystem: glycolate and glyoxylate degradation I

1. pyruvate:thiamin diphosphate acetaldehydetransferase (decarboxylating), EC 2.2.1.6, 4.1.3.18
   H+ + Pyruvate + TPP -> CO2 + 2-Hydroxyethyl-ThPP  (cytosol)
   Genes: NZ_CP032707_1_1284539_1282872 and NZ_CP032707_1_1406975_1405965
Subsystem: pyruvate fermentation to acetoin III

1. pyruvate:thiamin diphosphate acetaldehydetransferase (decarboxylating), EC 2.2.1.6, 4.1.3.18
   H+ + Pyruvate + TPP -> CO2 + 2-Hydroxyethyl-ThPP  (cytosol)
   Genes: NZ_CP032707_1_1284539_1282872 and NZ_CP032707_1_1406975_1405965
Subsystem: acetaldehyde biosynthesis II

1. 2-Nitropropane:oxygen 2-oxidoreductase, EC 1.13.12.16, 1.13.11.32
   O2 + 2 2-Nitropropane -> 2 H+ + 2 Nitrite + 2 Acetone  (cytosol)
   Genes: NZ_CP032707_1_2211356_2210448
Subsystem: alkylnitronates degradation

1. N-(6-Aminohexanoyl)-6-aminohexanoate amidohydrolase, EC 3.5.1.46
   H2O + N-(6-Aminohexanoyl)-6-aminohexanoate <-> 2 Epsilcapramine  (cytosol)
   Genes: NZ_CP032707_1_314984_316138
2. 6-Oxohexanoate:NADP oxidoreductase, EC 1.2.1.63
   H2O + NADP + 6-Oxohexanoate <-> 2 H+ + NADPH + Adipate  (cytosol)
   Genes: NZ_CP032707_1_1326563_1327969 or NZ_CP032707_1_1634255_1632834 or NZ_CP032707_1_2027115_2025856
Subsystem: nylon-6 oligomer degradation

1. Fe(II):oxygen oxidoreductase, EC 1.16.3.1
   4 H+ + O2 + 4 Fe2+ -> 2 H2O + 4 fe3  (cytosol)
Subsystem: BACTERIOFERRITIN-PWY

1. Ferrocytochrome-c:oxygen oxidoreductase, EC 1.9.3.1
   4 H+ + O2 + 4 Cytochrome c2+ -> 2 H2O + 4 Cytochrome c3+  (cytosol)
   Genes: NZ_CP032707_1_1686978_1687805 and (NZ_CP032707_1_1687997_1689613 or NZ_CP032707_1_1984927_1986924) and NZ_CP032707_1_1691539_1692351
Subsystem: arsenite oxidation I (respiratory)

1. Ferrocytochrome-c:oxygen oxidoreductase, EC 1.9.3.1
   4 H+ + O2 + 4 Cytochrome c2+ -> 2 H2O + 4 Cytochrome c3+  (cytosol)
   Genes: NZ_CP032707_1_1686978_1687805 and (NZ_CP032707_1_1687997_1689613 or NZ_CP032707_1_1984927_1986924) and NZ_CP032707_1_1691539_1692351
Subsystem: arsenite to oxygen electron transfer (via azurin)

1. Ferrocytochrome-c:oxygen oxidoreductase, EC 1.9.3.1
   4 H+ + O2 + 4 Cytochrome c2+ -> 2 H2O + 4 Cytochrome c3+  (cytosol)
   Genes: NZ_CP032707_1_1686978_1687805 and (NZ_CP032707_1_1687997_1689613 or NZ_CP032707_1_1984927_1986924) and NZ_CP032707_1_1691539_1692351
2. Ferredoxin:NADP+ oxidoreductase, EC 1.18.1.2, 1.6.7.1
   H+ + NADP + 2 Reducedferredoxin -> NADPH + 2 Oxidizedferredoxin  (cytosol)
   Genes: NZ_CP032707_1_1995402_1994650
Subsystem: NADPH to cytochrome c oxidase via plastocyanin

1. porphobilinogen:(4-[2-carboxyethyl]-3-[carboxymethyl]pyrrol-2-yl)methyltransferase (hydrolysing), EC 2.5.1.61, 4.3.1.8
   H2O + 4 Porphobilinogen -> 4 NH3 + Hydroxymethylbilane  (cytosol)
   Genes: NZ_CP032707_1_1154721_1153798
Subsystem: dipyrromethane cofactor biosynthesis

1. ATP phosphohydrolase (protein-secreting), EC 7.1.2.2, 3.6.3.14
   H2O + ATP -> Phosphate + H+ + ADP  (cytosol)
   Genes: NZ_CP032707_1_821048_819519 or NZ_CP032707_1_1909514_1910260
Subsystem: PWY2B4Q-9

1. ATP phosphohydrolase (protein-secreting), EC 7.1.2.2, 3.6.3.14
   H2O + ATP -> Phosphate + H+ + ADP  (cytosol)
   Genes: NZ_CP032707_1_821048_819519 or NZ_CP032707_1_1909514_1910260
2. ATP phosphohydrolase (ferric-ion-transporting), EC 3.6.3.30, 7.2.2.e
   H2O [cytosol] + ATP [cytosol] + fe3 [extracellular space] -> Phosphate [cytosol] + H+ [cytosol] + fe3 [cytosol] + ADP [cytosol]
   Genes: NZ_CP032707_1_1048737_1050530 or NZ_CP032707_1_2367054_2366119 or NZ_CP032707_1_2369746_2368694 or NZ_CP032707_1_2501430_2499004 or NZ_CP032707_1_2754031_2752277 or NZ_CP032707_1_2897107_2895122
Subsystem: arsenate detoxification III (mycothiol)

1. ATP phosphohydrolase (protein-secreting), EC 7.1.2.2, 3.6.3.14
   H2O + ATP -> Phosphate + H+ + ADP  (cytosol)
   Genes: NZ_CP032707_1_821048_819519 or NZ_CP032707_1_1909514_1910260
Subsystem: oleandomycin activation/inactivation

1. ATP phosphohydrolase (protein-secreting), EC 7.1.2.2, 3.6.3.14
   H2O + ATP -> Phosphate + H+ + ADP  (cytosol)
   Genes: NZ_CP032707_1_821048_819519 or NZ_CP032707_1_1909514_1910260
Subsystem: poly(ribitol phosphate) wall teichoic acid biosynthesis I (B. subtilis)

1. ATP phosphohydrolase (protein-secreting), EC 7.1.2.2, 3.6.3.14
   H2O + ATP -> Phosphate + H+ + ADP  (cytosol)
   Genes: NZ_CP032707_1_821048_819519 or NZ_CP032707_1_1909514_1910260
Subsystem: poly(ribitol phosphate) wall teichoic acid biosynthesis II (S. aureus)

1. ATP phosphohydrolase (protein-secreting), EC 7.1.2.2, 3.6.3.14
   H2O + ATP -> Phosphate + H+ + ADP  (cytosol)
   Genes: NZ_CP032707_1_821048_819519 or NZ_CP032707_1_1909514_1910260
Subsystem: poly(3-O-beta-D-glucopyranosyl-N-acetylgalactosamine 1-phosphate) wall teichoic acid biosynthesis

1. ATP phosphohydrolase (protein-secreting), EC 7.1.2.2, 3.6.3.14
   H2O + ATP -> Phosphate + H+ + ADP  (cytosol)
   Genes: NZ_CP032707_1_821048_819519 or NZ_CP032707_1_1909514_1910260
2. ATP phosphohydrolase (ferric-ion-transporting), EC 3.6.3.30, 7.2.2.e
   H2O [cytosol] + ATP [cytosol] + fe3 [extracellular space] -> Phosphate [cytosol] + H+ [cytosol] + fe3 [cytosol] + ADP [cytosol]
   Genes: NZ_CP032707_1_1048737_1050530 or NZ_CP032707_1_2367054_2366119 or NZ_CP032707_1_2369746_2368694 or NZ_CP032707_1_2501430_2499004 or NZ_CP032707_1_2754031_2752277 or NZ_CP032707_1_2897107_2895122
Subsystem: arsenate detoxification II

1. ATP phosphohydrolase (protein-secreting), EC 7.1.2.2, 3.6.3.14
   H2O + ATP -> Phosphate + H+ + ADP  (cytosol)
   Genes: NZ_CP032707_1_821048_819519 or NZ_CP032707_1_1909514_1910260
2. ABC-type manganese permease complex, EC 3.6.3.35, 3.A.1.15.-, 7.2.2.c
   H2O [cytosol] + ATP [cytosol] + Mn2+ [extracellular space] -> Phosphate [cytosol] + H+ [cytosol] + ADP [cytosol] + Mn2+ [cytosol]
   Genes: NZ_CP032707_1_1487980_1485338
Subsystem: molybdenum cofactor biosynthesis

1. ATP phosphohydrolase (protein-secreting), EC 7.1.2.2, 3.6.3.14
   H2O + ATP -> Phosphate + H+ + ADP  (cytosol)
   Genes: NZ_CP032707_1_821048_819519 or NZ_CP032707_1_1909514_1910260
2. ATP phosphohydrolase (ferric-ion-transporting), EC 3.6.3.30, 7.2.2.e
   H2O [cytosol] + ATP [cytosol] + fe3 [extracellular space] -> Phosphate [cytosol] + H+ [cytosol] + fe3 [cytosol] + ADP [cytosol]
   Genes: NZ_CP032707_1_1048737_1050530 or NZ_CP032707_1_2367054_2366119 or NZ_CP032707_1_2369746_2368694 or NZ_CP032707_1_2501430_2499004 or NZ_CP032707_1_2754031_2752277 or NZ_CP032707_1_2897107_2895122
Subsystem: roxarsone degradation I

1. ATP phosphohydrolase (protein-secreting), EC 7.1.2.2, 3.6.3.14
   H2O + ATP -> Phosphate + H+ + ADP  (cytosol)
   Genes: NZ_CP032707_1_821048_819519 or NZ_CP032707_1_1909514_1910260
Subsystem: PWY-8421

1. ATP phosphohydrolase (protein-secreting), EC 7.1.2.2, 3.6.3.14
   H2O + ATP -> Phosphate + H+ + ADP  (cytosol)
   Genes: NZ_CP032707_1_821048_819519 or NZ_CP032707_1_1909514_1910260
Subsystem: PWY-8422

1. ATP phosphohydrolase (protein-secreting), EC 7.1.2.2, 3.6.3.14
   H2O + ATP -> Phosphate + H+ + ADP  (cytosol)
   Genes: NZ_CP032707_1_821048_819519 or NZ_CP032707_1_1909514_1910260
Subsystem: PWY-8423

1. ATP phosphohydrolase (protein-secreting), EC 7.1.2.2, 3.6.3.14
   H2O + ATP -> Phosphate + H+ + ADP  (cytosol)
   Genes: NZ_CP032707_1_821048_819519 or NZ_CP032707_1_1909514_1910260
Subsystem: poly(glycerol phosphate) wall teichoic acid biosynthesis

1. ATP phosphohydrolase (protein-secreting), EC 7.1.2.2, 3.6.3.14
   H2O + ATP -> Phosphate + H+ + ADP  (cytosol)
   Genes: NZ_CP032707_1_821048_819519 or NZ_CP032707_1_1909514_1910260
2. phosphate-transporting ATPase, EC 7.3.2.1, 3.6.3.27
   H2O [cytosol] + ATP [cytosol] + Phosphate [extracellular space] -> 2 Phosphate [cytosol] + H+ [cytosol] + ADP [cytosol]
   Genes: NZ_CP032707_1_1816920_1815919 or NZ_CP032707_1_1909514_1910260
Subsystem: PI-ABC-TRANS

1. ATP phosphohydrolase (protein-secreting), EC 7.1.2.2, 3.6.3.14
   H2O + ATP -> Phosphate + H+ + ADP  (cytosol)
   Genes: NZ_CP032707_1_821048_819519 or NZ_CP032707_1_1909514_1910260
2. Na+ F1FO ATP synthase, EC 7.2.2.1, 3.6.3.15
   Phosphate [cytosol] + H+ [cytosol] + ADP [cytosol] + 4 Na+ [extracellular space] -> H2O [cytosol] + ATP [cytosol] + 4 Na+ [cytosol]
   Genes: NZ_CP032707_1_818481_817066 and NZ_CP032707_1_821048_819519
Subsystem: NA-F0F1ATPSYN

1. Fe2+:NAD+ oxidoreductase, EC 1.16.1.7
   2 fe3 + NADH -> H+ + 2 Fe2+ + NAD  (cytosol)
Subsystem: iron reduction and absorption

1. glutathione:NAD+ oxidoreductase, EC 1.8.1.7, 1.6.4.2
   NAD + 2 GSH <-> H+ + NADH + Oxidized glutathione  (cytosol)
   Genes: NZ_CP032707_1_2810856_2809504
2. glutathione:NADP+ oxidoreductase, EC 1.8.1.7, 1.6.4.2
   2 GSH + NADP <-> H+ + Oxidized glutathione + NADPH  (cytosol)
   Genes: NZ_CP032707_1_2810856_2809504
Subsystem: glutathione-peroxide redox reactions

1. NADH:monodehydroascorbate oxidoreductase, EC 1.6.5.4
   3 H+ + NADH + 2 Ascorbate radical -> NAD + 2 L-Ascorbate  (cytosol)
   Genes: NZ_CP032707_1_2892236_2890179
Subsystem: ascorbate recycling (cytosolic)

1. carbonate hydro-lyase (carbon-dioxide-forming), EC 4.2.1.1
   H+ + H2CO3 <-> H2O + CO2  (cytosol)
   Genes: NZ_CP032707_1_2889975_2888692 and NZ_CP032707_1_2895007_2894015 and NZ_CP032707_1_2900557_2899391
Subsystem: cyanate degradation

1. carbonate hydro-lyase (carbon-dioxide-forming), EC 4.2.1.1
   H+ + H2CO3 <-> H2O + CO2  (cytosol)
   Genes: NZ_CP032707_1_2889975_2888692 and NZ_CP032707_1_2895007_2894015 and NZ_CP032707_1_2900557_2899391
2. phosphate:oxaloacetate carboxy-lyase (adding phosphate;phosphoenolpyruvate-forming), EC 4.1.1.31
   H2O + CO2 + Phosphoenolpyruvate -> Phosphate + H+ + Oxaloacetate  (cytosol)
   Genes: NZ_CP032707_1_1219107_1216435
Subsystem: CO2 fixation into oxaloacetate (anaplerotic)

1. Formate:NADP+ oxidoreductase, EC 1.17.1.10
   NADP + Formate -> CO2 + NADPH  (cytosol)
   Genes: NZ_CP032707_1_2897107_2895122
Subsystem: carbon tetrachloride degradation II

1. polyphosphate kinase, EC 2.7.4.1
   PPi + ATP <-> ADP + Triphosphate  (cytosol)
   Genes: NZ_CP032707_1_891_2963
2. polyphosphate kinase, EC 2.7.4.1
   Phosphate + ATP -> PPi + ADP  (cytosol)
   Genes: NZ_CP032707_1_891_2963
Subsystem: polyphosphate metabolism

1. ATP:nicotinamide-nucleotide adenylyltransferase, EC 2.7.7.18
   ATP + Nicotinamide ribonucleotide <-> PPi + NAD  (cytosol)
2. ATP:nicotinamide-nucleotide adenylyltransferase, EC 2.7.7.18
   ATP + Nicotinate ribonucleotide <-> PPi + Deamido-NAD  (cytosol)
Subsystem: NAD biosynthesis III (from nicotinamide)

1. Carbon-dioxide:ammonia ligase (ADP-forming,carbamate-phosphorylating), EC 6.3.4.16, 2.7.2.5
   H2O + CO2 + NH3 + 2 ATP -> Phosphate + 3 H+ + 2 ADP + Carbamoylphosphate  (cytosol)
   Genes: NZ_CP032707_1_1582541_1579248
Subsystem: guadinomine B biosynthesis

1. ATP:riboflavin 5'-phosphotransferase, EC 2.7.1.26
   Riboflavin + ATP -> H+ + ADP + FMN  (cytosol)
2. ATP:FMN adenylyltransferase, EC 2.7.7.2
   ATP + FMN <-> PPi + FAD  (cytosol)
Subsystem: flavin biosynthesis IV (mammalian)

1. ATP:L-methionine S-adenosyltransferase, EC 2.5.1.6, 2.4.2.13
   H2O + ATP + L-Methionine -> PPi + Phosphate + H+ + S-Adenosyl-L-methionine  (cytosol)
   Genes: NZ_CP032707_1_1150919_1149735
2. ATP:L-selenomethione S-adenosyltransferase, EC 2.5.1.6, 2.4.2.13
   H2O + ATP + Selenomethionine -> PPi + Phosphate + H+ + Se-Adenosylselenomethionine  (cytosol)
   Genes: NZ_CP032707_1_1150919_1149735
Subsystem: L-methionine degradation I (to L-homocysteine)

1. ATP:L-methionine S-adenosyltransferase, EC 2.5.1.6, 2.4.2.13
   H2O + ATP + L-Methionine -> PPi + Phosphate + H+ + S-Adenosyl-L-methionine  (cytosol)
   Genes: NZ_CP032707_1_1150919_1149735
2. ATP:L-selenomethione S-adenosyltransferase, EC 2.5.1.6, 2.4.2.13
   H2O + ATP + Selenomethionine -> PPi + Phosphate + H+ + Se-Adenosylselenomethionine  (cytosol)
   Genes: NZ_CP032707_1_1150919_1149735
Subsystem: 2'-deoxymugineic acid phytosiderophore biosynthesis

1. ATP:L-methionine S-adenosyltransferase, EC 2.5.1.6, 2.4.2.13
   H2O + ATP + L-Methionine -> PPi + Phosphate + H+ + S-Adenosyl-L-methionine  (cytosol)
   Genes: NZ_CP032707_1_1150919_1149735
2. ATP:L-selenomethione S-adenosyltransferase, EC 2.5.1.6, 2.4.2.13
   H2O + ATP + Selenomethionine -> PPi + Phosphate + H+ + Se-Adenosylselenomethionine  (cytosol)
   Genes: NZ_CP032707_1_1150919_1149735
Subsystem: S-adenosyl-L-methionine biosynthesis

1. AMP phosphoribohydrolase, EC 3.2.2.4
   H2O + AMP -> ribose-5-phosphate + Adenine  (cytosol)
   Genes: NZ_CP032707_1_886019_884589
2. AMP phosphoribohydrolase, EC 3.2.2.4
   H2O + AMP -> Adenine + alpha-D-Ribose 5-phosphate  (cytosol)
   Genes: NZ_CP032707_1_886019_884589
Subsystem: adenosine nucleotides degradation III

1. Pyruvaldehyde:NAD+ oxidoreductase, EC 1.2.1.22
   H2O + NAD + 2-Oxopropanal -> 2 H+ + Pyruvate + NADH  (cytosol)
   Genes: NZ_CP032707_1_1326563_1327969 or NZ_CP032707_1_1634273_1632831 or NZ_CP032707_1_2027295_2025856
2. (S)-lactaldehyde:NAD+ oxidoreductase, EC 1.2.1.21
   H2O + NAD + L-Lactaldehyde -> 2 H+ + NADH + L-Lactate  (cytosol)
   Genes: NZ_CP032707_1_1326563_1327969 or NZ_CP032707_1_1634273_1632831 or NZ_CP032707_1_2027295_2025856
Subsystem: L-lactaldehyde degradation (aerobic)

1. Pyruvaldehyde:NAD+ oxidoreductase, EC 1.2.1.22
   H2O + NAD + 2-Oxopropanal -> 2 H+ + Pyruvate + NADH  (cytosol)
   Genes: NZ_CP032707_1_1326563_1327969 or NZ_CP032707_1_1634273_1632831 or NZ_CP032707_1_2027295_2025856
2. (R)-Lactaldehyde:NAD+ 2-oxidoreductase, EC 1.2.1.47
   H2O + NAD + D-Lactaldehyde -> 2 H+ + NADH + D-Lactate  (cytosol)
   Genes: NZ_CP032707_1_1326563_1327969 or NZ_CP032707_1_1634273_1632831 or NZ_CP032707_1_2027115_2025856
Subsystem: methylglyoxal degradation VII

1. Pyruvaldehyde:NAD+ oxidoreductase, EC 1.2.1.22
   H2O + NAD + 2-Oxopropanal -> 2 H+ + Pyruvate + NADH  (cytosol)
   Genes: NZ_CP032707_1_1326563_1327969 or NZ_CP032707_1_1634273_1632831 or NZ_CP032707_1_2027295_2025856
2. (S)-lactaldehyde:NAD+ oxidoreductase, EC 1.2.1.21
   H2O + NAD + L-Lactaldehyde -> 2 H+ + NADH + L-Lactate  (cytosol)
   Genes: NZ_CP032707_1_1326563_1327969 or NZ_CP032707_1_1634273_1632831 or NZ_CP032707_1_2027295_2025856
Subsystem: L-rhamnose degradation II

1. (S)-malate:NAD+ oxidoreductase (decarboxylating), EC 1.1.1.38
   NAD + L-Malate -> CO2 + Pyruvate + NADH  (cytosol)
2. oxaloacetate carboxy-lyase (pyruvate-forming), EC 1.1.1.38
   H+ + Oxaloacetate -> CO2 + Pyruvate  (cytosol)
Subsystem: L-malate degradation II

1. (R)-Malate:NAD+ oxidoreductase (decarboxylating), EC 1.1.1.83
   NAD + D-Malate -> CO2 + Pyruvate + NADH  (cytosol)
Subsystem: D-malate degradation

1. (R)-Malate:NAD+ oxidoreductase (decarboxylating), EC 1.1.1.83
   NAD + D-Malate -> CO2 + Pyruvate + NADH  (cytosol)
2. Gentisate:oxygen 1,2-oxidoreductase (decyclizing), EC 1.13.11.4
   O2 + Gentisate -> H+ + Maleylpyruvate  (cytosol)
Subsystem: gentisate degradation II

1. oxaloacetate carboxy-lyase (pyruvate-forming), EC 1.1.1.38
   H+ + Oxaloacetate -> CO2 + Pyruvate  (cytosol)
Subsystem: methylgallate degradation

1. L-serine ammonia-lyase, EC 4.3.1.19, 4.2.1.16
   L-Serine -> Pyruvate + NH3  (cytosol)
2. L-threonine ammonia-lyase (2-oxobutanoate-forming), EC 4.3.1.19, 4.2.1.16
   L-Threonine -> NH3 + 2-Oxobutyrate  (cytosol)
   Genes: NZ_CP032707_1_1563111_1561567
Subsystem: L-threonine degradation I

1. D-serine ammonia-lyase, EC 4.3.1.18, 4.2.1.14
   D-Serine -> Pyruvate + NH3  (cytosol)
   Genes: NZ_CP032707_1_1762467_1763801
Subsystem: D-serine degradation

1. acetaldehyde:NAD+ oxidoreductase (CoA-acetylating), EC 1.2.1.10
   NAD + CoA + Acetaldehyde <-> H+ + NADH + Acetyl-CoA  (cytosol)
2. butanal:NAD+ oxidoreductase (CoA-acylating), EC 1.2.1.10
   NAD + CoA + Butanal <-> H+ + NADH + Butyryl-CoA  (cytosol)
Subsystem: 2-aminoethylphosphonate degradation I

1. acetaldehyde:NAD+ oxidoreductase (CoA-acetylating), EC 1.2.1.10
   NAD + CoA + Acetaldehyde <-> H+ + NADH + Acetyl-CoA  (cytosol)
2. butanal:NAD+ oxidoreductase (CoA-acylating), EC 1.2.1.10
   NAD + CoA + Butanal <-> H+ + NADH + Butyryl-CoA  (cytosol)
Subsystem: 2-hydroxypenta-2,4-dienoate degradation

1. acetaldehyde:NAD+ oxidoreductase (CoA-acetylating), EC 1.2.1.10
   NAD + CoA + Acetaldehyde <-> H+ + NADH + Acetyl-CoA  (cytosol)
2. butanal:NAD+ oxidoreductase (CoA-acylating), EC 1.2.1.10
   NAD + CoA + Butanal <-> H+ + NADH + Butyryl-CoA  (cytosol)
Subsystem: triethylamine degradation

1. acetaldehyde:NAD+ oxidoreductase (CoA-acetylating), EC 1.2.1.10
   NAD + CoA + Acetaldehyde <-> H+ + NADH + Acetyl-CoA  (cytosol)
2. butanal:NAD+ oxidoreductase (CoA-acylating), EC 1.2.1.10
   NAD + CoA + Butanal <-> H+ + NADH + Butyryl-CoA  (cytosol)
Subsystem: 2-deoxy-D-ribose degradation I

1. acetaldehyde:NAD+ oxidoreductase (CoA-acetylating), EC 1.2.1.10
   NAD + CoA + Acetaldehyde <-> H+ + NADH + Acetyl-CoA  (cytosol)
2. butanal:NAD+ oxidoreductase (CoA-acylating), EC 1.2.1.10
   NAD + CoA + Butanal <-> H+ + NADH + Butyryl-CoA  (cytosol)
Subsystem: sulfoacetaldehyde degradation IV

1. acetyl-CoA:phosphate acetyltransferase, EC 2.3.1.8
   Phosphate + Acetyl-CoA <-> CoA + Acetylphosphate  (cytosol)
2. ATP:acetate phosphotransferase, EC 2.7.2.15, 2.7.2.1
   ATP + Acetate <-> ADP + Acetylphosphate  (cytosol)
   Genes: NZ_CP032707_1_1821008_1819830
Subsystem: methanogenesis from acetate

1. acetyl-CoA:phosphate acetyltransferase, EC 2.3.1.8
   Phosphate + Acetyl-CoA <-> CoA + Acetylphosphate  (cytosol)
2. ATP:acetate phosphotransferase, EC 2.7.2.15, 2.7.2.1
   ATP + Acetate <-> ADP + Acetylphosphate  (cytosol)
   Genes: NZ_CP032707_1_1821008_1819830
Subsystem: acetate and ATP formation from acetyl-CoA I

1. acetyl-CoA:phosphate acetyltransferase, EC 2.3.1.8
   Phosphate + Acetyl-CoA <-> CoA + Acetylphosphate  (cytosol)
2. acetyl-phosphate:sulfite S-acetyltransferase (acyl-phosphate hydrolysing, 2-oxoethyl-forming), EC 2.3.3.15, 4.4.1.12
   Phosphate + Sulfoacetaldehyde -> Acetylphosphate + Sulfite  (cytosol)
Subsystem: sulfoacetaldehyde degradation I

1. acetyl-CoA:phosphate acetyltransferase, EC 2.3.1.8
   Phosphate + Acetyl-CoA <-> CoA + Acetylphosphate  (cytosol)
2. ATP:acetate phosphotransferase, EC 2.7.2.15, 2.7.2.1
   ATP + Acetate <-> ADP + Acetylphosphate  (cytosol)
   Genes: NZ_CP032707_1_1821008_1819830
Subsystem: pyruvate fermentation to acetate II

1. acetyl-CoA:phosphate acetyltransferase, EC 2.3.1.8
   Phosphate + Acetyl-CoA <-> CoA + Acetylphosphate  (cytosol)
2. acetyl-phosphate:sulfite S-acetyltransferase (acyl-phosphate hydrolysing, 2-oxoethyl-forming), EC 2.3.3.15, 4.4.1.12
   Phosphate + Sulfoacetaldehyde -> Acetylphosphate + Sulfite  (cytosol)
Subsystem: sulfolactate degradation II

1. Acetyl-CoA:acetyl-CoA C-acetyltransferase, EC 2.3.1.9
   2 Acetyl-CoA <-> CoA + Acetoacetyl-CoA  (cytosol)
   Genes: NZ_CP032707_1_1318063_1319265 or NZ_CP032707_1_193219_192020 or NZ_CP032707_1_2505423_2504272 or NZ_CP032707_1_649706_648540 or NZ_CP032707_1_850440_851642
2. butanoyl-CoA:acetyl-CoA C-butanoyltransferase, EC 2.3.1.9, 2.3.1.16
   Acetyl-CoA + Butyryl-CoA <-> CoA + 3-Oxohexanoyl-CoA  (cytosol)
   Genes: NZ_CP032707_1_1318063_1319265 or NZ_CP032707_1_649730_648540
Subsystem: 2-deoxy-D-ribose degradation II

1. L-Glutamate:NAD+ oxidoreductase (deaminating), EC 1.4.1.3
   H2O + NAD + L-Glutamate <-> H+ + NH3 + NADH + 2-Oxoglutarate  (cytosol)
Subsystem: L-glutamate degradation I

1. L-Glutamate:NAD+ oxidoreductase (deaminating), EC 1.4.1.3
   H2O + NAD + L-Glutamate <-> H+ + NH3 + NADH + 2-Oxoglutarate  (cytosol)
2. L-Glutamate:NADP+ oxidoreductase (deaminating), EC 1.4.1.3
   H2O + NADP + L-Glutamate <-> H+ + NH3 + NADPH + 2-Oxoglutarate  (cytosol)
Subsystem: L-glutamate biosynthesis II

1. L-Glutamate:NAD+ oxidoreductase (deaminating), EC 1.4.1.3
   H2O + NAD + L-Glutamate <-> H+ + NH3 + NADH + 2-Oxoglutarate  (cytosol)
2. L-Glutamate:NADP+ oxidoreductase (deaminating), EC 1.4.1.3
   H2O + NADP + L-Glutamate <-> H+ + NH3 + NADPH + 2-Oxoglutarate  (cytosol)
Subsystem: L-glutamate degradation X

1. L-Glutamate:NAD+ oxidoreductase (deaminating), EC 1.4.1.3
   H2O + NAD + L-Glutamate <-> H+ + NH3 + NADH + 2-Oxoglutarate  (cytosol)
Subsystem: ethene biosynthesis IV (engineered)

1. L-Glutamate:NADP+ oxidoreductase (deaminating), EC 1.4.1.3
   H2O + NADP + L-Glutamate <-> H+ + NH3 + NADPH + 2-Oxoglutarate  (cytosol)
Subsystem: L-glutamate biosynthesis III

1. L-Glutamine amidohydrolase, EC 3.5.1.38, 3.5.1.2
   H2O + L-Glutamine -> NH3 + L-Glutamate  (cytosol)
   Genes: NZ_CP032707_1_1835118_1834471
2. D-Glutamine amidohydrolase, EC 3.5.1.38, 3.5.1.2
   H2O + D-Glutamine -> NH3 + D-Glutamate  (cytosol)
   Genes: NZ_CP032707_1_1835118_1834471
Subsystem: L-glutamine degradation I

1. L-Glutamine amidohydrolase, EC 3.5.1.38, 3.5.1.2
   H2O + L-Glutamine -> NH3 + L-Glutamate  (cytosol)
   Genes: NZ_CP032707_1_1835118_1834471
2. D-Glutamine amidohydrolase, EC 3.5.1.38, 3.5.1.2
   H2O + D-Glutamine -> NH3 + D-Glutamate  (cytosol)
   Genes: NZ_CP032707_1_1835118_1834471
Subsystem: L-glutamate biosynthesis I

1. L-Alanine:2-oxoglutarate aminotransferase, EC 2.6.1.2
   2-Oxoglutarate + L-Alanine <-> Pyruvate + L-Glutamate  (cytosol)
Subsystem: L-alanine degradation III

1. L-Alanine:2-oxoglutarate aminotransferase, EC 2.6.1.2
   2-Oxoglutarate + L-Alanine <-> Pyruvate + L-Glutamate  (cytosol)
Subsystem: L-alanine biosynthesis II

1. 2,5-dioxopentanoate:NADP+ 5-oxidoreductase, EC 1.2.1.26
   H2O + NADP + 2,5-Dioxopentanoate <-> 2 H+ + NADPH + 2-Oxoglutarate  (cytosol)
   Genes: NZ_CP032707_1_1326563_1327969 or NZ_CP032707_1_1634255_1632834 or NZ_CP032707_1_2027115_2025856
2. L-Arabinonate hydro-lyase, EC 4.2.1.25
   L-Arabinonate -> H2O + 2-Dehydro-3-deoxy-L-pentonate  (cytosol)
   Genes: NZ_CP032707_1_1287361_1285694
Subsystem: L-arabinose degradation III

1. 2,5-dioxopentanoate:NADP+ 5-oxidoreductase, EC 1.2.1.26
   H2O + NADP + 2,5-Dioxopentanoate <-> 2 H+ + NADPH + 2-Oxoglutarate  (cytosol)
   Genes: NZ_CP032707_1_1326563_1327969 or NZ_CP032707_1_1634255_1632834 or NZ_CP032707_1_2027115_2025856
Subsystem: D-arabinose degradation III

1. 2,5-dioxopentanoate:NADP+ 5-oxidoreductase, EC 1.2.1.26
   H2O + NADP + 2,5-Dioxopentanoate <-> 2 H+ + NADPH + 2-Oxoglutarate  (cytosol)
   Genes: NZ_CP032707_1_1326563_1327969 or NZ_CP032707_1_1634255_1632834 or NZ_CP032707_1_2027115_2025856
Subsystem: D-galacturonate degradation II

1. 2,5-dioxopentanoate:NADP+ 5-oxidoreductase, EC 1.2.1.26
   H2O + NADP + 2,5-Dioxopentanoate <-> 2 H+ + NADPH + 2-Oxoglutarate  (cytosol)
   Genes: NZ_CP032707_1_1326563_1327969 or NZ_CP032707_1_1634255_1632834 or NZ_CP032707_1_2027115_2025856
Subsystem: D-galactarate degradation II

1. 2,5-dioxopentanoate:NADP+ 5-oxidoreductase, EC 1.2.1.26
   H2O + NADP + 2,5-Dioxopentanoate <-> 2 H+ + NADPH + 2-Oxoglutarate  (cytosol)
   Genes: NZ_CP032707_1_1326563_1327969 or NZ_CP032707_1_1634255_1632834 or NZ_CP032707_1_2027115_2025856
Subsystem: D-glucarate degradation II

1. 2,5-dioxopentanoate:NADP+ 5-oxidoreductase, EC 1.2.1.26
   H2O + NADP + 2,5-Dioxopentanoate <-> 2 H+ + NADPH + 2-Oxoglutarate  (cytosol)
   Genes: NZ_CP032707_1_1326563_1327969 or NZ_CP032707_1_1634255_1632834 or NZ_CP032707_1_2027115_2025856
Subsystem: D-glucuronate degradation II

1. 2,5-dioxopentanoate:NADP+ 5-oxidoreductase, EC 1.2.1.26
   H2O + NADP + 2,5-Dioxopentanoate <-> 2 H+ + NADPH + 2-Oxoglutarate  (cytosol)
   Genes: NZ_CP032707_1_1326563_1327969 or NZ_CP032707_1_1634255_1632834 or NZ_CP032707_1_2027115_2025856
2. D-Xylonate hydro-lyase, EC 4.2.1.82
   D-Xylonate -> H2O + 2-Dehydro-3-deoxy-D-xylonate  (cytosol)
   Genes: NZ_CP032707_1_1287361_1285694
Subsystem: D-xylose degradation III

1. 2,5-dioxopentanoate:NADP+ 5-oxidoreductase, EC 1.2.1.26
   H2O + NADP + 2,5-Dioxopentanoate <-> 2 H+ + NADPH + 2-Oxoglutarate  (cytosol)
   Genes: NZ_CP032707_1_1326563_1327969 or NZ_CP032707_1_1634255_1632834 or NZ_CP032707_1_2027115_2025856
Subsystem: L-lyxonate degradation

1. 2,5-dioxopentanoate:NADP+ 5-oxidoreductase, EC 1.2.1.26
   H2O + NADP + 2,5-Dioxopentanoate <-> 2 H+ + NADPH + 2-Oxoglutarate  (cytosol)
   Genes: NZ_CP032707_1_1326563_1327969 or NZ_CP032707_1_1634255_1632834 or NZ_CP032707_1_2027115_2025856
2. D-Xylonate hydro-lyase, EC 4.2.1.82
   D-Xylonate -> H2O + 2-Dehydro-3-deoxy-D-xylonate  (cytosol)
   Genes: NZ_CP032707_1_1287361_1285694
Subsystem: D-xylose degradation V

1. oxalate:oxygen oxidoreductase, EC 1.2.3.4
   2 H+ + O2 + Oxalate -> 2 CO2 + H2O2  (cytosol)
   Genes: NZ_CP032707_1_818472_817066
Subsystem: oxalate degradation IV

1. UDP-glucose:NAD+ 6-oxidoreductase, EC 1.1.1.22
   H2O + 2 NAD + UDP-glucose <-> 3 H+ + 2 NADH + UDPglucuronate  (cytosol)
   Genes: NZ_CP032707_1_639515_638214
Subsystem: UDP-alpha-D-glucuronate biosynthesis (from UDP-glucose)

1. UDP-glucose:NAD+ 6-oxidoreductase, EC 1.1.1.22
   H2O + 2 NAD + UDP-glucose <-> 3 H+ + 2 NADH + UDPglucuronate  (cytosol)
   Genes: NZ_CP032707_1_639515_638214
2. UDP-N-acetyl-D-glucosamine 4-epimerase, EC 5.1.3.7
   UDP-N-acetylglucosamine <-> UDP-N-acetyl-D-galactosamine  (cytosol)
Subsystem: teichuronic acid biosynthesis (B. subtilis 168)

1. ATP:acetate phosphotransferase, EC 2.7.2.15, 2.7.2.1
   ATP + Acetate <-> ADP + Acetylphosphate  (cytosol)
   Genes: NZ_CP032707_1_1821008_1819830
2. 5,10-Methenyltetrahydrofolate 5-hydrolase(decyclizing), EC 3.5.4.9
   H2O + 5-10-Methenyltetrahydrofolate <-> H+ + 10-Formyltetrahydrofolate  (cytosol)
   Genes: NZ_CP032707_1_2434179_2433292
Subsystem: purine nucleobases degradation I (anaerobic)

1. ATP:acetate phosphotransferase, EC 2.7.2.15, 2.7.2.1
   ATP + Acetate <-> ADP + Acetylphosphate  (cytosol)
   Genes: NZ_CP032707_1_1821008_1819830
Subsystem: glycine degradation (Stickland reaction)

1. (3S)-citryl-CoA oxaloacetate-lyase (acetyl-CoA-forming), EC 4.1.3.34
   (3S)-Citryl-CoA <-> H+ + Acetyl-CoA + Oxaloacetate  (cytosol)
2. 1-hydroxyphenazine synthase, EC 1.14.13.218
   H+ + O2 + NADH + phenazine-1-carboxylic acid <-> H2O + CO2 + NAD + 1-hydroxyphenazine  (cytosol)
   Genes: NZ_CP032707_1_2025813_2025001
Subsystem: citrate degradation

1. L-Alanine:glyoxylate aminotransferase, EC 2.6.1.44
   Glyoxalate + L-Alanine -> Pyruvate + Glycine  (cytosol)
Subsystem: glycine biosynthesis III

1. L-Alanine:NAD+ oxidoreductase (deaminating), EC 1.4.1.1
   H2O + NAD + L-Alanine -> H+ + Pyruvate + NH3 + NADH  (cytosol)
   Genes: NZ_CP032707_1_1348592_1347501
Subsystem: L-alanine degradation IV

1. alanine racemase, EC 5.1.1.10, 5.1.1.1
   L-Alanine <-> D-Alanine  (cytosol)
   Genes: NZ_CP032707_1_42175_43194
Subsystem: L-alanine degradation I

1. alanine racemase, EC 5.1.1.10, 5.1.1.1
   L-Alanine <-> D-Alanine  (cytosol)
   Genes: NZ_CP032707_1_42175_43194
Subsystem: ansatrienin biosynthesis

1. alanine racemase, EC 5.1.1.10, 5.1.1.1
   L-Alanine <-> D-Alanine  (cytosol)
   Genes: NZ_CP032707_1_42175_43194
Subsystem: PWY-8072

1. UDP-N-acetyl-D-glucosamine 4-epimerase, EC 5.1.3.7
   UDP-N-acetylglucosamine <-> UDP-N-acetyl-D-galactosamine  (cytosol)
Subsystem: UDP-N-acetyl-D-galactosamine biosynthesis I

1. GTP 7,8-8,9-dihydrolase (diphosphate-forming), EC 3.5.4.25
   3 H2O + GTP -> PPi + 3 H+ + Formate + 2,5-Diamino-6-(5'-phosphoribosylamino)-4-pyrimidineone  (cytosol)
   Genes: NZ_CP032707_1_2801646_2800579
2. 2-amino-4-hydroxy-6-(D-erythro-1,2,3-trihydroxypropyl)-7,8-dihydropteridine glycolaldehyde-lyase, EC 4.1.2.25
   Dihydroneopterin -> Glycolaldehyde + 6-hydroxymethyl dihydropterin  (cytosol)
Subsystem: 6-hydroxymethyl-dihydropterin diphosphate biosynthesis III (Chlamydia)

1. L-lysine carboxy-lyase (cadaverine-forming), EC 4.1.1.18
   H+ + L-Lysine -> CO2 + Cadaverine  (cytosol)
Subsystem: aminopropylcadaverine biosynthesis

1. L-lysine carboxy-lyase (cadaverine-forming), EC 4.1.1.18
   H+ + L-Lysine -> CO2 + Cadaverine  (cytosol)
Subsystem: PWY0-1601

1. L-lysine carboxy-lyase (cadaverine-forming), EC 4.1.1.18
   H+ + L-Lysine -> CO2 + Cadaverine  (cytosol)
Subsystem: lupanine biosynthesis

1. L-lysine carboxy-lyase (cadaverine-forming), EC 4.1.1.18
   H+ + L-Lysine -> CO2 + Cadaverine  (cytosol)
Subsystem: desferrioxamine E biosynthesis

1. L-lysine carboxy-lyase (cadaverine-forming), EC 4.1.1.18
   H+ + L-Lysine -> CO2 + Cadaverine  (cytosol)
Subsystem: desferrioxamine B biosynthesis

1. L-lysine carboxy-lyase (cadaverine-forming), EC 4.1.1.18
   H+ + L-Lysine -> CO2 + Cadaverine  (cytosol)
Subsystem: bisucaberin biosynthesis

1. acetyl-CoA:glyoxylate C-acetyltransferase (thioester-hydrolysing, carboxymethyl-forming), EC 2.3.3.9, 4.1.3.2
   H2O + Glyoxalate + Acetyl-CoA -> H+ + CoA + L-Malate  (cytosol)
   Genes: NZ_CP032707_1_1972974_1975094
Subsystem: glycolate and glyoxylate degradation II

1. ATP:L-aspartate 4-phosphotransferase, EC 2.7.2.4
   ATP + L-Aspartate <-> ADP + 4-Phospho-L-aspartate  (cytosol)
   Genes: NZ_CP032707_1_1371172_1372407
2. L-Aspartate-4-semialdehyde:NADP+ oxidoreductase (phosphorylating), EC 1.2.1.11
   Phosphate + NADP + L-Aspartate4-semialdehyde <-> H+ + NADPH + 4-Phospho-L-aspartate  (cytosol)
   Genes: NZ_CP032707_1_1043961_1042936
Subsystem: ectoine biosynthesis

1. ATP:L-aspartate 4-phosphotransferase, EC 2.7.2.4
   ATP + L-Aspartate <-> ADP + 4-Phospho-L-aspartate  (cytosol)
   Genes: NZ_CP032707_1_1371172_1372407
2. L-Aspartate-4-semialdehyde:NADP+ oxidoreductase (phosphorylating), EC 1.2.1.11
   Phosphate + NADP + L-Aspartate4-semialdehyde <-> H+ + NADPH + 4-Phospho-L-aspartate  (cytosol)
   Genes: NZ_CP032707_1_1043961_1042936
Subsystem: 3-dehydroquinate biosynthesis II (archaea)

1. ATP:L-aspartate 4-phosphotransferase, EC 2.7.2.4
   ATP + L-Aspartate <-> ADP + 4-Phospho-L-aspartate  (cytosol)
   Genes: NZ_CP032707_1_1371172_1372407
2. L-Aspartate-4-semialdehyde:NADP+ oxidoreductase (phosphorylating), EC 1.2.1.11
   Phosphate + NADP + L-Aspartate4-semialdehyde <-> H+ + NADPH + 4-Phospho-L-aspartate  (cytosol)
   Genes: NZ_CP032707_1_1043961_1042936
Subsystem: spermidine biosynthesis II

1. ATP:L-aspartate 4-phosphotransferase, EC 2.7.2.4
   ATP + L-Aspartate <-> ADP + 4-Phospho-L-aspartate  (cytosol)
   Genes: NZ_CP032707_1_1371172_1372407
2. L-Aspartate-4-semialdehyde:NADP+ oxidoreductase (phosphorylating), EC 1.2.1.11
   Phosphate + NADP + L-Aspartate4-semialdehyde <-> H+ + NADPH + 4-Phospho-L-aspartate  (cytosol)
   Genes: NZ_CP032707_1_1043961_1042936
Subsystem: norspermidine biosynthesis

1. ATP:L-aspartate 4-phosphotransferase, EC 2.7.2.4
   ATP + L-Aspartate <-> ADP + 4-Phospho-L-aspartate  (cytosol)
   Genes: NZ_CP032707_1_1371172_1372407
2. L-Aspartate-4-semialdehyde:NADP+ oxidoreductase (phosphorylating), EC 1.2.1.11
   Phosphate + NADP + L-Aspartate4-semialdehyde <-> H+ + NADPH + 4-Phospho-L-aspartate  (cytosol)
   Genes: NZ_CP032707_1_1043961_1042936
Subsystem: grixazone biosynthesis

1. ATP:L-aspartate 4-phosphotransferase, EC 2.7.2.4
   ATP + L-Aspartate <-> ADP + 4-Phospho-L-aspartate  (cytosol)
   Genes: NZ_CP032707_1_1371172_1372407
2. L-Aspartate-4-semialdehyde:NADP+ oxidoreductase (phosphorylating), EC 1.2.1.11
   Phosphate + NADP + L-Aspartate4-semialdehyde <-> H+ + NADPH + 4-Phospho-L-aspartate  (cytosol)
   Genes: NZ_CP032707_1_1043961_1042936
Subsystem: L-methionine biosynthesis IV

1. ATP:L-aspartate 4-phosphotransferase, EC 2.7.2.4
   ATP + L-Aspartate <-> ADP + 4-Phospho-L-aspartate  (cytosol)
   Genes: NZ_CP032707_1_1371172_1372407
2. L-Aspartate-4-semialdehyde:NADP+ oxidoreductase (phosphorylating), EC 1.2.1.11
   Phosphate + NADP + L-Aspartate4-semialdehyde <-> H+ + NADPH + 4-Phospho-L-aspartate  (cytosol)
   Genes: NZ_CP032707_1_1043961_1042936
Subsystem: cremeomycin biosynthesis

1. ATP:L-aspartate 4-phosphotransferase, EC 2.7.2.4
   ATP + L-Aspartate <-> ADP + 4-Phospho-L-aspartate  (cytosol)
   Genes: NZ_CP032707_1_1371172_1372407
2. L-Aspartate-4-semialdehyde:NADP+ oxidoreductase (phosphorylating), EC 1.2.1.11
   Phosphate + NADP + L-Aspartate4-semialdehyde <-> H+ + NADPH + 4-Phospho-L-aspartate  (cytosol)
   Genes: NZ_CP032707_1_1043961_1042936
Subsystem: PWY-6559-2

1. L-Aspartate ammonia-lyase, EC 4.3.1.1
   L-Aspartate -> NH3 + Fumarate  (cytosol)
   Genes: NZ_CP032707_1_2383949_2382552
Subsystem: PWY-8419

1. glutathione gamma-glutamylaminopeptidase, EC 3.4.19.13
   H2O + GSH -> L-Glutamate + Cys-Gly  (cytosol)
   Genes: NZ_CP032707_1_2005190_2006782 or NZ_CP032707_1_716228_714819
Subsystem: 4-hydroxy-2-nonenal detoxification

1. glutathione gamma-glutamylaminopeptidase, EC 3.4.19.13
   H2O + GSH -> L-Glutamate + Cys-Gly  (cytosol)
   Genes: NZ_CP032707_1_2005190_2006782 or NZ_CP032707_1_716228_714819
Subsystem: S-(6-hydroxy-4-methylhexan-4-yl)-L-cysteinylglycine biosynthesis

1. glutathione gamma-glutamylaminopeptidase, EC 3.4.19.13
   H2O + GSH -> L-Glutamate + Cys-Gly  (cytosol)
   Genes: NZ_CP032707_1_2005190_2006782 or NZ_CP032707_1_716228_714819
Subsystem: indole glucosinolate activation (intact plant cell)

1. gamma-L-Glutamyl-L-cysteine:glycine ligase (ADP-forming), EC 6.3.2.3
   ATP + Glycine + gamma-Glutamylcysteine -> Phosphate + H+ + ADP + GSH  (cytosol)
   Genes: NZ_CP032707_1_1075796_1074861
Subsystem: glutathione biosynthesis

1. gamma-L-Glutamyl-L-cysteine:glycine ligase (ADP-forming), EC 6.3.2.3
   ATP + Glycine + gamma-Glutamylcysteine -> Phosphate + H+ + ADP + GSH  (cytosol)
   Genes: NZ_CP032707_1_1075796_1074861
Subsystem: ophthalmate biosynthesis